SRR9222049.asm1 (Gibbons-Lab/2021_microbiome_course_data): Pyruvate metabolism
Organism: an organism or community that the file does not name
17 reactions and 20 genes.
The model file names no subsystems; reactions are grouped by the subsystem or pathway that their identifiers have in BiGG, VMH, KEGG or MetaCyc, so a group may be only a fragment of its pathway.

1. AADb
   Acetate + ATP <=> Acetyl-adenylate + Diphosphate  (cytosol)
   Genes: k141_24_58

2. AADa
   Acetyl-adenylate + CoA <=> Acetyl-CoA + AMP  (cytosol)
   Genes: k141_24_58

3. Acetaldehyde dehydrogenase (acetylating) (ACALD), EC 1.2.1.10
   Acetaldehyde + CoA + NAD+ <=> Acetyl-CoA + H+ + NADH  (cytosol)
   Genes: k141_14_8

4. Phosphotransacetylase (PTAr), EC 2.3.1.8
   Acetyl-CoA + Phosphate <=> Acetyl phosphate + CoA  (cytosol)
   Genes: k141_49_46

5. Acetate kinase (ACKr), EC 2.7.2.1, 2.7.2.15
   Acetate + ATP <=> Acetyl phosphate + ADP  (cytosol)
   Genes: k141_45_107

6. 2-alpha-Hydroxyethylthiamine diphosphate lipoamide (ACLS_d)
   Hydroxy ethyl Thiamin diphosphate + Lipoamide <=> S-Acetyldihydrolipoamide + Thiamine diphosphate  (cytosol)
   Genes: k141_49_108 or k141_49_109

7. Acetyl-CoA synthetase (ACS), EC 6.2.1.1
   Acetate + ATP + CoA => Acetyl-CoA + AMP + Diphosphate  (cytosol)
   Genes: k141_24_58

8. Alcohol dehydrogenase (L-lactaldehyde) (ALCD22_L), EC 1.1.1.21, 1.1.1.6, 1.1.1.78
   L-Lactaldehyde + NAD+ <=> H+ + Methylglyoxal + NADH  (cytosol)
   Genes: k141_14_12 or k141_4_45

9. Aldose reductase (acetol) (ALR3)
   Acetol cytosol + H+ + NADPH => (S)-Propane-1,2-diol + NADP+  (cytosol)
   Genes: k141_14_8 or k141_8_41

10. D-Lactaldehyde NAD+ oxidoreductase (glutathione-formylating) (LALDO)
   Reduced glutathione + D-Lactaldehyde + NAD+ <=> H+ + (R)-S-Lactoylglutathione + NADH  (cytosol)
   Genes: k141_14_12

11. Lactate racemase (LacR), EC 5.1.2.1
   L-Lactate <=> D-Lactate  (cytosol)
   Genes: k141_49_32

12. Sodium transport out via ABC system (NAabcO), EC 3.6.3.15, 3.6.3.7
   ATP [cytosol] + H2O [cytosol] + Sodium [cytosol] => ADP [cytosol] + H+ [cytosol] + Sodium [extracellular space] + Phosphate [cytosol]
   Genes: k141_28_90 or (k141_14_26 and k141_14_31 and k141_14_32 and k141_14_33)

13. Pyruvate formate lyase (PFL), EC 2.3.1.54
   CoA + Pyruvate => Acetyl-CoA + Formate  (cytosol)
   Genes: k141_25_13 or k141_30_15 or (k141_25_13 and k141_30_15)

14. Pyruvate flavodoxin oxidoreductase (PFOR), EC 1.2.7.-, 1.2.7.1
   CoA + Flavodoxin (oxidized) - obsolete + H+ + Pyruvate => Acetyl-CoA + CO2 + Flavodoxin (reduced) - obsolete  (cytosol)

15. Pyruvate oxidase (PYROX_1)
   H+ + O2 + Phosphate + Pyruvate => Acetyl phosphate + CO2 + Hydrogen peroxide  (cytosol)
   Genes: k141_4_67

16. Alcohol dehydrogenase  reverse rxn  acetaldehyde   ethanol (ALCD2ir), EC 1.1.1.1, 1.1.1.71
   Acetaldehyde + H+ + NADH <=> Ethanol + NAD+  (cytosol)
   Genes: k141_14_12 or k141_4_45 or k141_8_20

17. Alcohol dehydrogenase (ethanol) (ALCD2x), EC 1.1.1.1, 1.1.1.71
   Ethanol + NAD+ <=> Acetaldehyde + H+ + NADH  (cytosol)
   Genes: k141_14_12 or k141_14_8 or k141_16_21 or k141_4_45 or k141_8_20

Genes: k141_24_58, k141_14_8, k141_45_107, k141_49_108, k141_49_109, k141_14_12, k141_4_45, k141_8_20, k141_16_21, k141_8_41, k141_49_32, k141_28_90, k141_14_26, k141_14_31, k141_14_32, k141_14_33, k141_25_13, k141_30_15, k141_49_46, k141_4_67